479117.4 (emmamglass/ProbioticsAndWomensHealth): Pyruvate metabolism
Organism: Brevibacterium ravenspurgense
8 reactions and 16 genes.
The model file names no subsystems; reactions are grouped by the subsystem or pathway that their identifiers have in BiGG, VMH, KEGG or MetaCyc, so a group may be only a fragment of its pathway.
Identifiers like app:CAP2UW1_2725 are KEGG genes, often of other species, which seem to stand in for this genome's matching genes.

reaction | equation | compartment | EC | gene rule | PMID
Glyoxalase Ii | (R)-S-Lactoylglutathione + H2O <-> D-Lactate + GSH + H+ | cytosol | 3.1.2.6 | app:CAP2UW1_2725 or ccu:Ccur_04020 or phx:KGNDJEFE_00345 or cgo:Corgl_0611 or mten:GWK48_07080 or ctx:Clo1313_2418 or bly:A2T55_10015 | -
L-Lactate Dehydrogenase (Ferricytochrome) | L-Lactate + 2 Cytochrome c3+ <-> Pyruvate + 2 H+ + 2 Cytochrome c2+ | cytosol | 1.1.2.3 | bri:FDF13_04845 | -
NTP:pyruvate O2-phosphotransferase | NTP + Pyruvate <-> NDP + Phosphoenolpyruvate + H+ | cytosol | 2.7.1.40 | bri:FDF13_11650 | -
ATP:acetate adenylyltransferase | Acetate + ATP -> Acetyl adenylate + PPi | cytosol | 6.2.1.1 | blut:EW640_10340 or bri:FDF13_01260 or aer:AERYTH_14560 | -
Acetyl Adenylate:Coa Acetyltransferase | CoA + Acetyl adenylate <-> AMP + Acetyl-CoA + H+ | cytosol | 6.2.1.1 | blut:EW640_10340 or bri:FDF13_01260 or aer:AERYTH_14560 | -
Malate Synthase | H2O + Acetyl-CoA + Glyoxalate -> CoA + H+ + L-Malate | cytosol | 2.3.3.9, 4.1.3.2 | bri:FDF13_02720 or bri:FDF13_13420 | -
(S)-Malate:(acceptor) oxidoreductase | FAD + L-Malate <-> Oxaloacetate + FADH2 | cytosol | 1.1.5.4 | bri:FDF13_01550 | -
Acetyl-CoA hydrolase | H2O + Acetyl-CoA -> CoA + Acetate + H+ | cytosol | 3.1.2.1 | rle:pRL90030 | -